# Lysine biosynthesis - Salmonella enterica subsp. enterica serovar Typhimurium LT2
KEGG pathway stm00300
Organism: Salmonella enterica subsp. enterica serovar Typhimurium LT2 (Prokaryotes > Bacteria > Enterobacteria > Salmonella)
Projected from a reference pathway through KEGG orthologs, so not all of it need apply to this organism.
Class: Metabolism > Amino acid metabolism

Lysine biosynthesis, succinyl-DAP pathway, aspartate => lysine (module M00016, complete in this genome):
1. L-Aspartate => 4-Phospho-L-aspartate. ATP + L-Aspartate <=> ADP + 4-Phospho-L-aspartate (R00480, EC 2.7.2.4). Catalysed by aspartate kinase: lysC (STM4220); bifunctional aspartokinase / homoserine dehydrogenase 1: thrA (STM0002); bifunctional aspartokinase / homoserine dehydrogenase 2: metL (STM4101).
2. 4-Phospho-L-aspartate => L-Aspartate 4-semialdehyde. L-Aspartate 4-semialdehyde + Orthophosphate + NADP+ <=> 4-Phospho-L-aspartate + NADPH + H+ (R02291, EC 1.2.1.11). Catalysed by aspartate-semialdehyde dehydrogenase: asd (STM3539).
3. L-Aspartate 4-semialdehyde => (2S,4S)-4-Hydroxy-2,3,4,5-tetrahydrodipicolinate. L-Aspartate 4-semialdehyde + Pyruvate <=> (2S,4S)-4-Hydroxy-2,3,4,5-tetrahydrodipicolinate + H2O (R10147, EC 4.3.3.7). Catalysed by 4-hydroxy-tetrahydrodipicolinate synthase: dapA (STM2489).
4. (2S,4S)-4-Hydroxy-2,3,4,5-tetrahydrodipicolinate => 2,3,4,5-Tetrahydrodipicolinate. 2,3,4,5-Tetrahydrodipicolinate + NAD+ + H2O <=> (2S,4S)-4-Hydroxy-2,3,4,5-tetrahydrodipicolinate + NADH + H+ (R04198, EC 1.17.1.8). Catalysed by 4-hydroxy-tetrahydrodipicolinate reductase: dapB (STM0064). Alternatively: 2,3,4,5-Tetrahydrodipicolinate + NADP+ + H2O <=> (2S,4S)-4-Hydroxy-2,3,4,5-tetrahydrodipicolinate + NADPH + H+ (R04199, EC 1.17.1.8). Catalysed by 4-hydroxy-tetrahydrodipicolinate reductase: dapB.
5. 2,3,4,5-Tetrahydrodipicolinate => N-Succinyl-2-L-amino-6-oxoheptanedioate. Succinyl-CoA + 2,3,4,5-Tetrahydrodipicolinate + H2O <=> CoA + N-Succinyl-2-L-amino-6-oxoheptanedioate (R04365, EC 2.3.1.117). Catalysed by 2,3,4,5-tetrahydropyridine-2,6-dicarboxylate N-succinyltransferase: dapD (STM0213).
6. N-Succinyl-2-L-amino-6-oxoheptanedioate <=> N-Succinyl-LL-2,6-diaminoheptanedioate. N-Succinyl-LL-2,6-diaminoheptanedioate + 2-Oxoglutarate <=> N-Succinyl-2-L-amino-6-oxoheptanedioate + L-Glutamate (R04475, EC 2.6.1.17). Catalysed by acetylornithine/N-succinyldiaminopimelate aminotransferase: argD (STM3468).
7. N-Succinyl-LL-2,6-diaminoheptanedioate => LL-2,6-Diaminoheptanedioate. N-Succinyl-LL-2,6-diaminoheptanedioate + H2O <=> Succinate + LL-2,6-Diaminoheptanedioate (R02734, EC 3.5.1.18). Catalysed by succinyl-diaminopimelate desuccinylase: dapE (STM2483).
8. LL-2,6-Diaminoheptanedioate <=> meso-2,6-Diaminoheptanedioate (R02735, EC 5.1.1.7). Catalysed by diaminopimelate epimerase: dapF (STM3947).
9. meso-2,6-Diaminoheptanedioate => L-Lysine. meso-2,6-Diaminoheptanedioate <=> L-Lysine + CO2 (R00451, EC 4.1.1.20). Catalysed by diaminopimelate decarboxylase: lysA (STM3013).

Further reactions:
  meso-2,6-Diaminoheptanedioate => UDP-N-acetylmuramoyl-L-alanyl-gamma-D-glutamyl-meso-2,6-diaminopimelate. ATP + UDP-N-acetylmuramoyl-L-alanyl-D-glutamate + meso-2,6-Diaminoheptanedioate <=> ADP + Orthophosphate + UDP-N-acetylmuramoyl-L-alanyl-gamma-D-glutamyl-meso-2,6-diaminopimelate (R02788, EC 6.3.2.13). Catalysed by UDP-N-acetylmuramoyl-L-alanyl-D-glutamate--2,6-diaminopimelate ligase: murE (STM0123).
  UDP-N-acetylmuramoyl-L-alanyl-gamma-D-glutamyl-meso-2,6-diaminopimelate => UDP-N-acetylmuramoyl-L-alanyl-D-glutamyl-6-carboxy-L-lysyl-D-alanyl-D-alanine. ATP + UDP-N-acetylmuramoyl-L-alanyl-gamma-D-glutamyl-meso-2,6-diaminopimelate + D-Alanyl-D-alanine <=> ADP + Orthophosphate + UDP-N-acetylmuramoyl-L-alanyl-D-glutamyl-6-carboxy-L-lysyl-D-alanyl-D-alanine (R04617, EC 6.3.2.10). Catalysed by UDP-N-acetylmuramoyl-tripeptide--D-alanyl-D-alanine ligase: murF (STM0124).
  L-Homoserine <=> L-Aspartate 4-semialdehyde. L-Homoserine + NAD+ <=> L-Aspartate 4-semialdehyde + NADH + H+ (R01773, EC 1.1.1.3). Catalysed by bifunctional aspartokinase / homoserine dehydrogenase 1: thrA; bifunctional aspartokinase / homoserine dehydrogenase 2: metL.
  L-Homoserine <=> L-Aspartate 4-semialdehyde. L-Homoserine + NADP+ <=> L-Aspartate 4-semialdehyde + NADPH + H+ (R01775, EC 1.1.1.3). Catalysed by bifunctional aspartokinase / homoserine dehydrogenase 1: thrA; bifunctional aspartokinase / homoserine dehydrogenase 2: metL.

Modules complete in this genome:
  Lysine biosynthesis, succinyl-DAP pathway, aspartate => lysine (M00016)
